Cardiolipin Biosynthesis CL(13:0/14:0/16:0/16:0) (SMP0225543)

Organism: Homo sapiens
Category: Metabolite Pathway / Metabolic

Description
Cardiolipin (CL) is an important component of the inner mitochondrial membrane where it constitutes about 20% of the total lipid composition. It is essential for the optimal function of numerous enzymes that are involved in mitochondrial energy metabolism (Wikipedia). Cardiolipin biosynthesis occurs mainly in the mitochondria, but there also exists an alternative synthesis route for CDP-diacylglycerol that takes place in the endoplasmic reticulum. This second route may supplement this pathway. All membrane-localized enzymes are coloured dark green in the image. First, dihydroxyacetone phosphate (or glycerone phosphate) from glycolysis is used by the cytosolic enzyme glycerol-3-phosphate dehydrogenase [NAD(+)] to synthesize sn-glycerol 3-phosphate. Second, the mitochondrial outer membrane enzyme glycerol-3-phosphate acyltransferase esterifies an acyl-group to the sn-1 position of sn-glycerol 3-phosphate to form 1-acyl-sn-glycerol 3-phosphate (lysophosphatidic acid or LPA). Third, the enzyme 1-acyl-sn-glycerol-3-phosphate acyltransferase converts LPA into phosphatidic acid (PA or 1,2-diacyl-sn-glycerol 3-phosphate) by esterifying an acyl-group to the sn-2 position of the glycerol backbone. PA is then transferred to the inner mitochondrial membrane to continue cardiolipin synthesis. Fourth, magnesium-dependent phosphatidate cytidylyltransferase catalyzes the conversion of PA into CDP-diacylglycerol. Fifth, CDP-diacylglycerol--glycerol-3-phosphate 3-phosphatidyltransferase synthesizes phosphatidylglycerophosphate (PGP). Sixth, phosphatidylglycerophosphatase and protein-tyrosine phosphatase dephosphorylates PGP to form phosphatidylglycerol (PG). Last, cardiolipin synthase catalyzes the synthesis of cardiolipin by transferring a phosphatidyl group from a second CDP-diacylglycerol to PG. It requires a divalent metal cation cofactor.

Reactions among these elements
1. Dihydroxyacetone phosphate + NADH => Glycerol 3-phosphate + NAD; catalysed by Glycerol-3-phosphate dehydrogenase [NAD(+)], cytoplasmic (GPD1)

Proteins
Glycerol-3-phosphate dehydrogenase [NAD(+)], cytoplasmic (GPD1, P21695); 1-Acyl-sn-glycerol-3-phosphate acyltransferase epsilon (AGPAT5, Q9NUQ2); Phosphatidate cytidylyltransferase 2 (CDS2, O95674); CDP-diacylglycerol--glycerol-3-phosphate 3-phosphatidyltransferase, mitochondrial (PGS1, Q32NB8); Phosphatidylglycerophosphatase and protein-tyrosine phosphatase 1 (PTPMT1, Q8WUK0); Cardiolipin synthase (CRLS1, Q9UJA2); Glycerol-3-phosphate acyltransferase

Genes in the diagram
GPAM

Metabolites
CDP-DG(16:0/16:0); Coenzyme A; Cytidine monophosphate; Cytidine triphosphate; Dihydroxyacetone phosphate; Glycerol 3-phosphate; Hydrogen Ion; NAD; NADH; PG(16:0/16:0); Phosphate; Pyrophosphate; Tetradecanoyl-CoA ; Tridecanoyl-CoA; Water

References
PMID 16678169, PMID 21173190, PMID 22409430, PMID 16460752, PMID 24549054, PMID 7772607, PMID 14702039, PMID 17974005